# Photosynthesis - Sphingomonas sp. NBWT7
KEGG pathway spnw00195
Organism: Sphingomonas sp. NBWT7
Derived from the reference map by orthology, which does not show that the pathway is active here.
Only part of this genome's gene assignments is listed here.
Class: Metabolism > Energy metabolism

Genes:
* atpD (F1C10_01900): F-type H+/Na+-transporting ATPase subunit beta [K02112; EC 7.1.2.2, 7.2.2.1]
